MetaCyc:pyrimidine deoxyribonucleotides de novo biosynthesis I in Arabidopsis thaliana
Subsystem of Model Exported from COBRA Toolbox (emilpaulitz/PCM), a genome-scale metabolic model of Arabidopsis thaliana. It holds 5 reactions and 3 genes.

1. ATP:dCDP phosphotransferase (R02326), EC 2.7.4.6
   Adenosine 5-triphosphate + H+, proton + dCDP ⇌ Adenosine 5-diphosphate + dCTP  (chloroplast)
   Genes: NDPK3 [At4g11010] or NDPK2 [At5g63310] or AT4G23900 [At4g23900]

2. ATP:dTDP phosphotransferase (R02093), EC 2.7.4.6
   Adenosine 5-triphosphate + H+, proton + dTDP ⇌ Adenosine 5-diphosphate + dTTP  (chloroplast)
   Genes: NDPK3 [At4g11010] or NDPK2 [At5g63310] or AT4G23900 [At4g23900]

3. ATP:dUDP phosphotransferase (R02331), EC 2.7.4.6
   Adenosine 5-triphosphate + dUDP ⇌ Adenosine 5-diphosphate + dUTP  (chloroplast)
   Genes: NDPK3 [At4g11010] or NDPK2 [At5g63310] or AT4G23900 [At4g23900]

4. dUTP nucleotidohydrolase (R02100), EC 3.6.1.23
   H2O, water + H+, proton + dUTP → Diphosphate, Pyrophosphate + dUMP  (chloroplast)
   Genes: unknown gene
   Note: Evidence and GPR from Uniprot or BRENDA

5. ATP:dTMP phosphotransferase (R02094), EC 2.7.4.12, 2.7.4.9
   Adenosine 5-triphosphate + H+, proton + dTMP → Adenosine 5-diphosphate + dTDP  (chloroplast)
   Note: Imported from aragem model, gpr from Uniprot